Chloroalkane and chloroalkene degradation in an organism or community that the file does not name
Subsystem of target_model_Cluster07_nrps (kaist-sbml/gem), a genome-scale metabolic model of an organism or community that the file does not name. It holds 5 reactions and 3 genes.

reaction | equation | compartment | EC | gene rule | PMID
cis-3-chloro-2-propene-1-ol:NAD+ oxidoreductase | H+ + cis-3-Chloroallyl aldehyde + NADH <-> cis-3-chloroprop-2-en-1-ol + NAD+ | cytoplasm | - | XNR_RS12315 or XNR_RS28890 | -
rxn03552 | trans-3-Chloroallyl aldehyde + H2O <-> 3-chloroacrylate + 2 H+ | cytoplasm | - | XNR_RS19840 | -
trans-3-Chloro-2-propene-1-ol:NAD+ oxidoreductase | trans-3-Chloroallyl aldehyde + H+ + NADH <-> NAD+ + 3-chloroprop-2-en-1-ol | cytoplasm | - | XNR_RS12315 or XNR_RS28890 | -
Chloroacetaldehyde:NAD+ oxidoreductase | NADH + chloroacetate + 2 H+ <-> NAD+ + H2O + chloroacetaldehyde | cytoplasm | - | XNR_RS19840 | -
rxn06890 | H2O + cis-3-Chloroallyl aldehyde <-> cis-3-Chloroacrylic acid + 2 H+ | cytoplasm | - | XNR_RS19840 | -

Genes: XNR_RS12315, XNR_RS28890, XNR_RS19840